Path2Models BMID000000142530: Fatty acid elongation
Organism: Lactobacillus rhamnosus (strain ATCC 53103 / GG)
2 reactions and 2 genes.
The model assigns no subsystems; reactions are grouped by the KEGG pathway of their KEGG reaction, so a group may be only a fragment of its pathway. Arrows are two-way because the pipeline did not curate directions.

reaction | equation | compartment | EC | gene rule | PMID
MNXR343_i: butanoyl-CoA:acetyl-CoA C-butanoyltransferase | CoA + 3-oxohexanoyl-CoA ⇌ acetyl-CoA(4-) + butanoyl-CoA | intracellular | 2.3.1.155, 2.3.1.16, 2.3.1.9 | LRHM_1773 | -
MNXR1988_i: Palmitoyl-CoA hydrolase | H2O + palmitoyl-CoA ⇌ H(+) + palmitate + CoA | intracellular | 3.1.2.2, 3.1.2.22 | LRHM_0970 | -